Cardiolipin Biosynthesis CL(15:0/i-17:0/20:0/25:0) (SMP0301227)

Organism: Mus musculus
Category: Metabolite Pathway / Metabolic

Reactions among these elements:
1. Dihydroxyacetone phosphate + NADH => Glycerol 3-phosphate + NAD; enzyme: Glycerol-3-phosphate dehydrogenase [NAD(+)], cytoplasmic (Gpd1)
2. CDP-DG(15:0/15:0) + Glycerol 3-phosphate => PGP(15:0/15:0) + Cytidine monophosphate; enzyme: CDP-diacylglycerol--glycerol-3-phosphate 3-phosphatidyltransferase, mitochondrial

Proteins:
Glycerol-3-phosphate dehydrogenase [NAD(+)], cytoplasmic (Gpd1, P13707); Glycerol-3-phosphate dehydrogenase [NAD(+)], cytoplasmic (Gpd1, Q5DTS5); 1-Acyl-sn-glycerol-3-phosphate acyltransferase epsilon (Agpat5, Q9D1E8); 1-acyl-sn-glycerol-3-phosphate acyltransferase epsilon (Agpat5, Q8CGN6); Phosphatidate cytidylyltransferase 2 (Cds2, Q99L43); Phosphatidate cytidylyltransferase 2 (Cds2, Q6NSU1); CDP-diacylglycerol--glycerol-3-phosphate 3-phosphatidyltransferase, mitochondrial (Pgs1, Q8BHF7); CDP-diacylglycerol--glycerol-3-phosphate 3-phosphatidyltransferase, mitochondrial (Pgs1, Q8R4R7); Phosphatidylglycerophosphatase and protein-tyrosine phosphatase 1 (Ptpmt1, Q66GT5); Phosphatidylglycerophosphatase and protein-tyrosine phosphatase 1 (Ptpmt1, Q9D622); Glycerol-3-phosphate acyltransferase; Cardiolipin synthase

Genes in the diagram:
Gpam, Crls1

Metabolites:
CDP-DG(15:0/15:0); Coenzyme A; Cytidine monophosphate; Cytidine triphosphate; Dihydroxyacetone phosphate; Glycerol 3-phosphate; Hydrogen Ion; LysoPA(15:0/0:0); NAD; NADH; Oleoyl-CoA; PA(15:0/15:0); PG(16:0/16:0); PGP(15:0/15:0); Phosphate; Pyrophosphate; Tetradecanoyl-CoA ; Water

Description:
Cardiolipin (CL) is an important component of the inner mitochondrial membrane where it constitutes about 20% of the total lipid composition. It is essential for the optimal function of numerous enzymes that are involved in mitochondrial energy metabolism (Wikipedia). Cardiolipin biosynthesis occurs mainly in the mitochondria, but there also exists an alternative synthesis route for CDP-diacylglycerol that takes place in the endoplasmic reticulum. This second route may supplement this pathway. All membrane-localized enzymes are coloured dark green in the image. First, dihydroxyacetone phosphate (or glycerone phosphate) from glycolysis is used by the cytosolic enzyme glycerol-3-phosphate dehydrogenase [NAD(+)] to synthesize sn-glycerol 3-phosphate. Second, the mitochondrial outer membrane enzyme glycerol-3-phosphate acyltransferase esterifies an acyl-group to the sn-1 position of sn-glycerol 3-phosphate to form 1-acyl-sn-glycerol 3-phosphate (lysophosphatidic acid or LPA). Third, the enzyme 1-acyl-sn-glycerol-3-phosphate acyltransferase converts LPA into phosphatidic acid (PA or 1,2-diacyl-sn-glycerol 3-phosphate) by esterifying an acyl-group to the sn-2 position of the glycerol backbone. PA is then transferred to the inner mitochondrial membrane to continue cardiolipin synthesis. Fourth, magnesium-dependent phosphatidate cytidylyltransferase catalyzes the conversion of PA into CDP-diacylglycerol. Fifth, CDP-diacylglycerol--glycerol-3-phosphate 3-phosphatidyltransferase synthesizes phosphatidylglycerophosphate (PGP). Sixth, phosphatidylglycerophosphatase and protein-tyrosine phosphatase dephosphorylates PGP to form phosphatidylglycerol (PG). Last, cardiolipin synthase catalyzes the synthesis of cardiolipin by transferring a phosphatidyl group from a second CDP-diacylglycerol to PG. It requires a divalent metal cation cofactor.

References:
PMID 3027100, PMID 3755721, PMID 3015943, PMID 1721057, PMID 16682971, PMID 16141072